iML1515_bdo_production (SystemsBioinformatics/CatProductsAnalysis), a genome-scale metabolic model of Escherichia coli str. K-12 substr. MG1655: subsystems with one or two reactions
The model file names no subsystems; reactions are grouped by the subsystem or pathway that their identifiers have in BiGG, VMH, KEGG or MetaCyc, so a group may be only a fragment of its pathway.

Riboflavin metabolism
- FMN + H2O -> Phosphate + Riboflavin in the cytosol. Acid phosphatase (FMN) (EC 3.1.3.102, 3.1.3.2), encoded by yigB [b3812] or cof [b0446] or ybjI [b0844].

Butanoate metabolism
- CO2 + H2O <-> H+ + Bicarbonate in the cytosol. HCO3 equilibration reaction (EC 4.2.1.1), encoded by can [b0126] or cynT [b0339].

Nucleotides and nucleic acids
- 2 H2O + O2 + Urate -> Allantoin + CO2 + Hydrogen peroxide in the cytosol. Uricase (EC 1.7.3.3), no gene assigned.

Glycine, serine and threonine metabolism
- Betaine aldehyde + H2O + NAD+ -> Glycine betaine + 2 H+ + NADH in the cytosol. Betaine-aldehyde dehydrogenase (EC 1.2.1.8), encoded by betB [b0312].

Alternate Carbon and Nitrogen source, Amines and Polyamines Metabolism
- Betaine aldehyde + H2O + NADP+ -> Glycine betaine + 2 H+ + NADPH in the cytosol. Betaine-aldehyde dehydrogenase (EC 1.2.1.8), encoded by betB [b0312].

Sulfite metabolism
- Hydrogen cyanide + Thiosulfate -> H+ + Sulfite + Thiocyanate in the cytosol. Cyanide sulfurtransferase (EC 2.8.1.1), encoded by glpE [b3425] or ygaP [b2668] or sseA [b2521].

ROS Detoxification
- 2 H+ + 2 Superoxide anion -> Hydrogen peroxide + O2 in the cytosol. Superoxide dismutase (EC 1.15.1.1), encoded by sodA [b3908] or sodB [b1656].
- 2 Hydrogen peroxide -> 2 H2O + O2 in the cytosol. Catalase (EC 1.11.1.21, 1.11.1.6), encoded by katE [b1732] or katG [b3942].

superoxide radicals degradation
- 2 H+ + 2 Superoxide anion -> Hydrogen peroxide + O2 in the periplasm. Superoxide dismutase (EC 1.15.1.1), encoded by sodC [b1646].

Other Amino Acid Metabolism
- Choline + NAD+ -> Betaine aldehyde + H+ + NADH in the cytosol. Choline dehydrogenase (EC 1.1.1.1), encoded by betA [b0311].

Alternate Carbon
- Trans-Aconitate + S-Adenosyl-L-methionine -> E-3-carboxy-2-pentenedioate 6-methyl ester + S-Adenosyl-L-homocysteine in the cytosol. Trans-aconitate methyltransferase (EC 2.1.1.144), encoded by tam [b1519].
- Trans-Aconitate <-> Cis-Aconitate in the cytosol. Aconitate isomerase (spontaneous) (EC 5.3.3.7), spontaneous (no gene).

Selenoamino acid metabolism
- ATP + H2O + Selenide -> AMP + Phosphate + Selenophosphate in the cytosol. Selenophosphate synthase (EC 2.7.9.3), encoded by selD [b1764].

Cofactor and Prosthetic Group Metabolism
- Hydrogen peroxide + Reduced thioredoxin -> 2 H2O + Oxidized thioredoxin in the cytosol. Hydrogen peroxide reductase (thioredoxin) (EC 1.11.1.15, 1.11.1.16), encoded by (trxA [b3781] and bcp [b2480]) or btuE [b1710] or (trxC [b2582] and bcp [b2480]).

Iron uptake and metabolism
- 2 Flavodoxin semi oxidized + NADPH -> 2 Flavodoxin reduced + H+ + NADP+ in the cytosol. Flavodoxin reductase (NADPH), encoded by (fpr [b3924] and fldB [b2895]) or (fpr [b3924] and fldA [b0684]).

Benzoate degradation
- CoA + 3-Oxoadipyl-CoA -> Acetyl-CoA + Succinyl-CoA in the cytosol. 3-oxoadipyl-CoA thiolase (EC 2.3.1.16, 2.3.1.174), encoded by paaJ [b1397].

Glutathione metabolism
- 2 Reduced glutathione + Hydrogen peroxide -> Oxidized glutathione + 2 H2O in the cytosol. Glutathione peridoxase (EC 1.11.1.9), encoded by btuE [b1710].